Escherichia coli str. K-12 substr. MG1655 (brsynth/rpExtractSink): metacyc:flavin biosynthesis III (fungi)
Organism: Escherichia coli K-12
7 reactions and 5 genes.
The model file names no subsystems; reactions are grouped by the subsystem or pathway that their identifiers have in BiGG, VMH, KEGG or MetaCyc, so a group may be only a fragment of its pathway.

1. R304892D8, EC 3.1.3.-, 3.1.3.104
   5-amino-6-(5-phospho-D-ribitylamino)uracil + H2O -> 5-amino-6-(D-ribitylamino)uracil + phosphate  (cytoplasm)
   Rhea 25197, 25198; KEGG R07280; MetaNetX MNXR96145

2. R8AFA63BD, EC 2.5.1.78, 2.5.1.9
   2-hydroxy-3-oxobutyl phosphate + 5-amino-6-(D-ribitylamino)uracil -> H(+) + 6,7-dimethyl-8-(1-D-ribityl)lumazine + 2 H2O + phosphate  (cytoplasm)
   Genes: RISA_ECOLI
   KEGG R04457; MetaNetX MNXR97501

3. RAFD42FFA, EC 2.5.1.9
   H(+) + 2 6,7-dimethyl-8-(1-D-ribityl)lumazine -> riboflavin + 5-amino-6-(D-ribitylamino)uracil  (cytoplasm)
   Genes: RISB_ECOLI
   Rhea 20772, 20773; KEGG R00066; MetaNetX MNXR103430

4. R6828AD40, EC 2.7.1.26
   riboflavin + ATP -> H(+) + FMN + ADP  (cytoplasm)
   Genes: RIBF_ECOLI
   Rhea 14357, 14358; KEGG R00549; MetaNetX MNXR103429

5. RBB942DF5, EC 2.7.7.2
   H(+) + FMN + ATP -> diphosphate + FAD  (cytoplasm)
   Genes: RIBF_ECOLI
   Rhea 17237, 17238; KEGG R00161; MetaNetX MNXR95501

6. R7633CF96, EC 3.5.4.25
   3 H2O + GTP -> 2 H(+) + diphosphate + formate + 2,5-diamino-6-hydroxy-4-(5-phosphoribosylamino)-pyrimidine  (cytoplasm)
   Genes: RIBA_ECOLI
   Rhea 23704, 23705; KEGG R00425; MetaNetX MNXR100455

7. R86D6FB41, EC 4.1.99.12
   D-ribulose 5-phosphate -> H(+) + 2-hydroxy-3-oxobutyl phosphate + formate  (cytoplasm)
   Genes: RIBB_ECOLI
   KEGG R07281; MetaNetX MNXR97178